One subsystem of AGORA2 Streptococcus mutans TCI 78, a genome-scale metabolic model of Streptococcus mutans TCI 78, version 2.01: 6 reactions and 6 genes.

reaction | equation | compartment | EC | gene rule | PMID
ATP:1D-Myo-Inositol-1, 3, 4, 6-Tetrakisphosphate 5-Phosphotransferase | ATP + myo-inositol 1,3,4,6-tetrakisphosphate(8-) => ADP + H+ + myo-inositol 1,3,4,5,6-pentakisphosphate(10-) | cytosol | 2.7.1.140 | K5C_RS0100465 or lacC or K5C_RS0106705 | -
myo-Inositol-hexakisphosphate 6-phosphohydrolase | H2O + myo-inositol hexakisphosphate(12-) <=> myo-inositol 1,3,4,5,6-pentakisphosphate(10-) + phosphate | cytosol | - | K5C_RS0105735 | -
Myo-Inositol 1-Phosphatase | H2O + 1D-myo-inositol 1-phosphate(2-) => myo-inositol + phosphate | cytosol | 3.1.3.25 | K5C_RS0105180 | -
Myo-Inositol 3-Phosphatase | H2O + 1D-myo-inositol 3-phosphate(2-) => myo-inositol + phosphate | cytosol | 3.1.3.25 | K5C_RS0105180 | -
Myo-Inositol 4-Phosphatase | H2O + 1D-myo-inositol 4-phosphate(2-) => myo-inositol + phosphate | cytosol | 3.1.3.25 | K5C_RS0105180 | -
ATP:1-phosphatidyl-1D-myo-inositol-4-phosphate 5-phosphotransferase | ATP + 1-phosphatidyl-1D-myo-inositol 4-phosphate(3-) <=> ADP + H+ + phosphatidylinositol 4,5-bisphosphate | cytosol | - | I6L88_RS05300 | -

Genes: K5C_RS0100465, lacC, K5C_RS0106705, K5C_RS0105180, K5C_RS0105735, I6L88_RS05300

Subsystem: Inositol phosphate metabolism